Path2Models BMID000000141413: Cysteine and methionine metabolism
Organism: Francisella tularensis subsp. tularensis TI0902
13 reactions and 9 genes.
The model assigns no subsystems; reactions are grouped by the KEGG pathway of their KEGG reaction, so a group may be only a fragment of its pathway. Arrows are two-way because the pipeline did not curate directions.

- H2O + L-cystathionine dizwitterion <=> homocysteine zwitterion + L-serine in the intracellular. L-serine hydro-lyase (adding homocysteine; L-cystathionine-forming) (EC 4.2.1.22), encoded by FTV_1230.
- 2-aminoacrylic acid + H2O <=> L-serine in the intracellular. L-Serine hydro-lyase (EC 4.3.1.17), encoded by FTV_0538.
- H(+) + 4-phosphonato-L-aspartic acid(2-) + NADPH <=> L-aspartate 4-semialdehyde + NADP(+) + phosphate in the intracellular. L-Aspartate-4-semialdehyde:NADP+ oxidoreductase (phosphorylating) (EC 1.2.1.11), encoded by FTV_0394.
- adenine + 5-S-methyl-5-thio-alpha-D-ribofuranose <=> 5'-S-methyl-5'-thioadenosine + H2O in the intracellular. Methylthioadenosine methylthioribohydrolase (EC 3.2.2.16, 3.2.2.9), encoded by FTV_0368.
- H(+) + spermidine(3+) + 5'-S-methyl-5'-thioadenosine <=> putrescine + S-adenosylmethioninaminium in the intracellular. S-adenosylmethioninamine:putrescine 3-aminopropyltransferase (EC 2.5.1.16), encoded by FTV_0400.
- H(+) + S-adenosyl-L-methionine <=> CO(2) + S-adenosylmethioninaminium in the intracellular. S-adenosyl-L-methionine carboxy-lyase [(5-deoxy-5-adenosyl)(3-aminopropyl)methylsulfonium-forming] (EC 4.1.1.50), encoded by FTV_0399.
- H(+) + 5'-S-methyl-5'-thioadenosine + spermine(4+) <=> spermidine(3+) + S-adenosylmethioninaminium in the intracellular. S-adenosylmethioninamine:spermidine 3-aminopropyltransferase (EC 2.5.1.16, 2.5.1.22), encoded by FTV_0400.
- H2O + ATP + L-methionine zwitterion <=> diphosphate(3-) + S-adenosyl-L-methionine + phosphate in the intracellular. ATP:L-methionine S-adenosyltransferase (EC 2.5.1.6), encoded by FTV_0140.
- adenine + S-(5-deoxy-D-ribos-5-yl)-L-homocysteine zwitterion <=> S-adenosyl-L-homocysteine + H2O in the intracellular. S-Adenosyl-L-homocysteine homocysteinylribohydrolase (EC 3.2.2.9), encoded by FTV_0368.
- 2-oxoglutarate + L-cysteate(1-) <=> 3-sulfonatopyruvate(2-) + L-glutamate in the intracellular. L-cysteate:2-oxoglutarate aminotransferase (EC 2.6.1.1), encoded by FTV_0839 or FTV_1114.
- 2-oxoglutarate + 3-sulfino-L-alanine <=> 3-sulfinyl-pyruvate + L-glutamate in the intracellular. 3-sulfino-L-alanine:2-oxoglutarate aminotransferase (EC 2.6.1.-, 2.6.1.1), encoded by FTV_0839 or FTV_1114.
- 2-oxoglutarate + L-cysteine zwitterion <=> 3-mercaptopyruvate + L-glutamate in the intracellular. L-Cysteine:2-oxoglutarate aminotransferase (EC 2.6.1.1, 2.6.1.3), encoded by FTV_0839 or FTV_1114.
- 2-oxoglutarate + L-cysteine zwitterion <=> 3-mercaptopyruvate + glutamate(1-) in the intracellular. L-cysteine:2-oxoglutarate aminotransferase (EC 2.6.1.1), encoded by FTV_0839 or FTV_1114.